KBase model GCF_000812665.2: Reactions with no subsystem (part 1 of 2)
Organism: Falsihalocynthiibacter arcticus
189 reactions and 192 genes.

reaction | equation | compartment | EC | gene rule | PMID
FACOAL160(ISO) | ATP + CoA + fa6 → PPi + AMP + fa6coa | cytosol | 6.2.1.3 | RC74_RS05190 and RC74_RS12065 and RC74_RS02050 and RC74_RS07780 and RC74_RS11290 and RC74_RS13305 | -
isohexadecanoyl-1-acylglycerol-3-phosphate O-acyltransferase | fa6coa + 1-isohexadecanoyl-sn-glycerol 3-phosphate → CoA + H+ + 1,2-diisohexadecanoyl-sn-glycerol 3-phosphate | cytosol | 2.3.1.51 | RC74_RS17390 | -
isohexadecanoyl-phosphatidate cytidylyltransferase | CTP + 1,2-diisohexadecanoyl-sn-glycerol 3-phosphate ⇌ PPi + H+ + CDP-1,2-diisohexadecanoylglycerol | cytosol | 2.7.7.41 | RC74_RS17280 | -
isohexadecanoyl-CDPdiacylglycerol:sn-glycerol-3-phosphate 3-phosphatidyltransferase | Glycerol-3-phosphate + CDP-1,2-diisohexadecanoylglycerol ⇌ CMP + Diisohexadecanoylphosphatidylglycerophosphate | cytosol | 2.7.8.5 | RC74_RS07960 | -
isohexadecanoyl-Phosphatidylglycerophosphate phosphohydrolase | H2O + Diisohexadecanoylphosphatidylglycerophosphate → Phosphate + H+ + Diisohexadecanoylphosphatidylglycerol | cytosol | 3.1.3.27 | RC74_RS16855 | -
isohexadecanoyl-cardiolipin synthase | 2 Diisohexadecanoylphosphatidylglycerol ⇌ Glycerol + Isohexadecanoylcardiolipin (B. subtilis) | cytosol | - | RC74_RS06440 and RC74_RS13920 and RC74_RS14270 | -
stearoyl-cardiolipin synthase | 2 Phosphatidylglycerol dioctadecanoyl ⇌ Glycerol + Stearoylcardiolipin (B. subtilis) | cytosol | - | RC74_RS06440 and RC74_RS13920 and RC74_RS14270 | -
isoheptadecanoyl-cardiolipin synthase | 2 Diisoheptadecanoylphosphatidylglycerol ⇌ Glycerol + Isoheptadecanoylcardiolipin (B. subtilis) | cytosol | - | RC74_RS06440 and RC74_RS13920 and RC74_RS14270 | -
anteisoheptadecanoyl-cardiolipin synthase | 2 Dianteisoheptadecanoylphosphatidylglycerol ⇌ Glycerol + Anteisoheptadecanoylcardiolipin (B. subtilis) | cytosol | - | RC74_RS06440 and RC74_RS13920 and RC74_RS14270 | -
myristoyl-cardiolipin synthase | 2 Phosphatidylglycerol ditetradecanoyl ⇌ Glycerol + Myristoylcardiolipin (B. subtilis) | cytosol | - | RC74_RS06440 and RC74_RS13920 and RC74_RS14270 | -
isopentadecanoyl-cardiolipin synthase | 2 Diisopentadecanoylphosphatidylglycerol ⇌ Glycerol + Isopentadecanoylcardiolipin (B. subtilis) | cytosol | - | RC74_RS06440 and RC74_RS13920 and RC74_RS14270 | -
palmitoyl-cardiolipin synthase | 2 Phosphatidylglycerol dihexadecanoyl ⇌ Glycerol + Palmitoylcardiolipin (B. subtilis) | cytosol | - | RC74_RS06440 and RC74_RS13920 and RC74_RS14270 | -
isotetradecanoyl-cardiolipin synthase | 2 Diisotetradecanoylphosphatidylglycerol ⇌ Glycerol + Isotetradecanoylcardiolipin (B. subtilis) | cytosol | - | RC74_RS06440 and RC74_RS13920 and RC74_RS14270 | -
anteisopentadecanoyl-cardiolipin synthase | 2 Dianteisopentadecanoylphosphatidylglycerol ⇌ Glycerol + Anteisopentadecanoylcardiolipin (B. subtilis) | cytosol | - | RC74_RS06440 and RC74_RS13920 and RC74_RS14270 | -
GramNegativeBiomass auto biomass | 35.5403 H2O + 40.1102 ATP + 0.00309647 NAD + 0.00309647 NADP + 0.00309647 CoA + 0.00309647 FAD + 0.00309647 Pyridoxal phosphate + 0.00309647 S-Adenosyl-L-methionine + 0.219088 L-Glutamate + 0.00309647 Heme + 0.00309647 Mn2+ + 0.50987 Glycine + 0.00309647 Zn2+ + 0.427934 L-Alanine + 0.135407 GTP + 0.285438 L-Lysine + 0.200831 L-Aspartate + 0.00309647 GSH + 0.00309647 Sulfate + 0.246697 L-Arginine + 0.0841036 CTP + 0.219088 L-Glutamine + 0.179456 L-Serine + 0.00309647 TPP + 0.00309647 Cu2+ + 0.127801 L-Methionine + 0.0908319 UTP + 0.00309647 Ca2+ + 0.0472019 L-Tryptophan + 0.154519 L-Phenylalanine + 0.120677 L-Tyrosine + 0.0761465 L-Cysteine + 0.00309647 Tetrahydrofolate + 0.00309647 Cl- + 0.375389 L-Leucine + 0.0149949 dATP + 0.00309647 Putrescine + 0.0792636 L-Histidine + 0.184355 L-Proline + 0.200831 L-Asparagine + 0.00309647 Co2+ + 0.352233 L-Valine + 0.211073 L-Threonine + 0.00309647 Calomide + 0.00309647 10-Formyltetrahydrofolate + 0.00309647 K+ + 0.00309647 Riboflavin + 0.0170454 dGTP + 0.00309647 Mg + 0.00309647 Spermidine + 0.241799 L-Isoleucine + 0.00309647 5-Methyltetrahydrofolate + 0.0170454 dCTP + 0.0149949 TTP + 0.00309647 Siroheme + 0.0250106 Bactoprenyl diphosphate + 0.00309647 Fe2+ + 0.00309647 fe3 + 0.00309647 ACP + 0.00309647 2-Demethylmenaquinone 8 + 0.0250106 core oligosaccharide lipid A + 0.00309647 Menaquinone 8 + 0.010648 phosphatidylethanolamine dioctadecanoyl + 0.010648 Phosphatidylglycerol dioctadecanoyl + 0.00309647 Ubiquinone-8 + 0.0250106 Peptidoglycan polymer (n subunits) + 0.010648 Diisoheptadecanoylphosphatidylethanolamine + 0.010648 Dianteisoheptadecanoylphosphatidylethanolamine + 0.010648 Diisoheptadecanoylphosphatidylglycerol + 0.010648 Dianteisoheptadecanoylphosphatidylglycerol + 0.010648 Stearoylcardiolipin (B. subtilis) + 0.010648 Isoheptadecanoylcardiolipin (B. subtilis) + 0.010648 Anteisoheptadecanoylcardiolipin (B. subtilis) + Protein biosynthesis + DNA replication + RNA transcription → 40 ADP + 39.9969 Phosphate + 0.484599 PPi + 40 H+ + 0.00309647 Dimethylbenzimidazole + 0.00309647 Cobinamide + Biomass + 0.00309647 apo-ACP + 0.0250106 Peptidoglycan polymer (n-1 subunits) | cytosol | - | - | -
Peptidoglycan subunit synthesis | Undecaprenyl-diphospho-N-acetylmuramoyl--N-acetylglucosamine-L-ala-D-glu-meso-2-6-diaminopimeloyl-D-ala-D-ala + Peptidoglycan polymer (n-1 subunits) ⇌ Bactoprenyl diphosphate + Peptidoglycan polymer (n subunits) | cytosol | - | RC74_RS04495 | -
isohexadecanoyl-glycerol-3-phosphate O-acyltransferase | Glycerol-3-phosphate + fa6coa → CoA + 1-isohexadecanoyl-sn-glycerol 3-phosphate | cytosol | 2.3.1.15 | RC74_RS08010 and RC74_RS15755 | -
14-methyl-pentadecanoyl-ACP:[acyl-carrier-protein] transferase | CoA + 2 H+ + 14-methyl-pentadecanoyl-ACP ⇌ fa6coa + ACP | cytosol | 2.3.1.0 | RC74_RS14920 | -
[Acyl-carrier-protein] acetyltransferase | CoA + Myristoyl-ACP ⇌ Myristoyl-CoA + ACP | cytosol | - | RC74_RS14920 | -
myristoyl-glycerol-3-phosphate O-acyltransferase | Glycerol-3-phosphate + Myristoyl-CoA → CoA + 1-tetradecanoyl-sn-glycerol 3-phosphate | cytosol | 2.3.1.15 | RC74_RS08010 and RC74_RS15755 | -
myristoyl-1-acylglycerol-3-phosphate O-acyltransferase | H+ + Myristoyl-CoA + 1-tetradecanoyl-sn-glycerol 3-phosphate → CoA + 1,2-ditetradecanoyl-sn-glycerol 3-phosphate | cytosol | 2.3.1.51 | RC74_RS17390 | -
stearyl-ACP:[acyl-carrier-protein] transferase | CoA + H+ + Octodecanoyl-ACP ⇌ strcoa + ACP | cytosol | 2.3.1.3 | RC74_RS14920 | -
stearoyl-1-acylglycerol-3-phosphate O-acyltransferase | H+ + strcoa + 1-octadecanoyl-sn-glycerol 3-phosphate → CoA + 1,2-dioctadecanoyl-sn-glycerol 3-phosphate | cytosol | 2.3.1.51 | RC74_RS17390 | -
13-methyl-tetra-decanoyl-ACP:[acyl-carrier-protein] transferase | CoA + 2 H+ + 13-methyl-tetra-decanoyl-ACP ⇌ fa3coa + ACP | cytosol | 2.3.1.0 | RC74_RS14920 | -
isopentadecanoyl-glycerol-3-phosphate O-acyltransferase | Glycerol-3-phosphate + fa3coa → CoA + 1-isopentadecanoyl-sn-glycerol 3-phosphate | cytosol | 2.3.1.15 | RC74_RS08010 and RC74_RS15755 | -
isopentadecanoyl-1-acylglycerol-3-phosphate O-acyltransferase | fa3coa + 1-isopentadecanoyl-sn-glycerol 3-phosphate → CoA + H+ + 1,2-diisopentadecanoyl-sn-glycerol 3-phosphate | cytosol | 2.3.1.51 | RC74_RS17390 | -
isopentadecanoyl-phosphatidate cytidylyltransferase | CTP + 1,2-diisopentadecanoyl-sn-glycerol 3-phosphate ⇌ PPi + H+ + CDP-1,2-diisopentadecanoylglycerol | cytosol | 2.7.7.41 | RC74_RS17280 | -
isopentadecanoyl-CDPdiacylglycerol:sn-glycerol-3-phosphate 3-phosphatidyltransferase | Glycerol-3-phosphate + CDP-1,2-diisopentadecanoylglycerol ⇌ CMP + Diisopentadecanoylphosphatidylglycerophosphate | cytosol | 2.7.8.5 | RC74_RS07960 | -
isopentadecanoyl-Phosphatidylglycerophosphate phosphohydrolase | H2O + Diisopentadecanoylphosphatidylglycerophosphate → Phosphate + H+ + Diisopentadecanoylphosphatidylglycerol | cytosol | 3.1.3.27 | RC74_RS16855 | -
2-methylbutanoyl-CoA:[acyl-carrier-protein] transferase | 2-Methylbutyryl-CoA + ACP ⇌ CoA + H+ + 2-methylbutyryl-ACP | cytosol | 2.3.1.0 | RC74_RS14920 | -
4-methyl-3-oxo-hexanoyl-ACP:malonyl-[acyl-carrier-protein] C-acyltransferase (decarboxylating) | Malonyl-acyl-carrierprotein- + 2-methylbutyryl-ACP → CO2 + ACP + 4-methyl-3-oxo-hexanoyl-ACP | cytosol | 2.3.1.0 | RC74_RS01035 and RC74_RS15750 | -
2-methylpropionyl-CoA:[acyl-carrier-protein] transferase | Isobutyryl-CoA + ACP ⇌ CoA + H+ + isobutyryl-ACP | cytosol | 2.3.1.0 | RC74_RS14920 | -
2-methylpropionyl-ACP:malonyl-[acyl-carrier-protein] C-acyltransferase (decarboxylating) | Malonyl-acyl-carrierprotein- + isobutyryl-ACP → CO2 + ACP + 4-methyl-3-oxo-pentanoyl-ACP | cytosol | 2.3.1.0 | RC74_RS01035 and RC74_RS15750 | -
14-methyl-hexa-decanoyl-ACP:[acyl-carrier-protein] transferase | CoA + 2 H+ + 14-methyl-hexa-decanoyl-ACP ⇌ fa12coa + ACP | cytosol | 2.3.1.0 | RC74_RS14920 | -
anteisoheptadecanoyl-1-acylglycerol-3-phosphate O-acyltransferase | fa12coa + 1-anteisoheptadecanoyl-sn-glycerol 3-phosphate → CoA + H+ + 1,2-dianteisoheptadecanoyl-sn-glycerol 3-phosphate | cytosol | 2.3.1.51 | RC74_RS17390 | -
anteisoheptadecanoyl-phosphatidate cytidylyltransferase | CTP + 1,2-dianteisoheptadecanoyl-sn-glycerol 3-phosphate ⇌ PPi + H+ + CDP-1,2-dianteisoheptadecanoylglycerol | cytosol | 2.7.7.41 | RC74_RS17280 | -
anteisoheptadecanoyl-CDPdiacylglycerol:sn-glycerol-3-phosphate 3-phosphatidyltransferase | Glycerol-3-phosphate + CDP-1,2-dianteisoheptadecanoylglycerol ⇌ CMP + Dianteisoheptadecanoylphosphatidylglycerophosphate | cytosol | 2.7.8.5 | RC74_RS07960 | -
anteisoheptadecanoyl-Phosphatidylglycerophosphate phosphohydrolase | H2O + Dianteisoheptadecanoylphosphatidylglycerophosphate → Phosphate + H+ + Dianteisoheptadecanoylphosphatidylglycerol | cytosol | 3.1.3.27 | RC74_RS16855 | -
anteisoheptadecanoyl-CDPdiacylglycerol-serine O-phosphatidyltransferase | L-Serine + CDP-1,2-dianteisoheptadecanoylglycerol → CMP + 2 H+ + Dianteisoheptadecanoylphosphatidylserine | cytosol | 2.7.8.8 | - | -
anteisoheptadecanoyl-phosphatidylserine decarboxylase | 2 H+ + Dianteisoheptadecanoylphosphatidylserine → CO2 + Dianteisoheptadecanoylphosphatidylethanolamine | cytosol | 4.1.1.65 | - | -
anteisoheptadecanoyl-glycerol-3-phosphate O-acyltransferase | Glycerol-3-phosphate + fa12coa → CoA + 1-anteisoheptadecanoyl-sn-glycerol 3-phosphate | cytosol | 2.3.1.15 | RC74_RS08010 and RC74_RS15755 | -
12-methyl-tetra-decanoyl-ACP:[acyl-carrier-protein] transferase | CoA + 2 H+ + 12-methyl-tetra-decanoyl-ACP ⇌ fa4coa + ACP | cytosol | 2.3.1.0 | RC74_RS14920 | -
anteisopentadecanoyl-glycerol-3-phosphate O-acyltransferase | Glycerol-3-phosphate + fa4coa → CoA + 1-anteisopentadecanoyl-sn-glycerol 3-phosphate | cytosol | 2.3.1.15 | RC74_RS08010 and RC74_RS15755 | -
anteisopentadecanoyl-1-acylglycerol-3-phosphate O-acyltransferase | fa4coa + 1-anteisopentadecanoyl-sn-glycerol 3-phosphate → CoA + H+ + 1,2-dianteisopentadecanoyl-sn-glycerol 3-phosphate | cytosol | 2.3.1.51 | RC74_RS17390 | -
anteisopentadecanoyl-phosphatidate cytidylyltransferase | CTP + 1,2-dianteisopentadecanoyl-sn-glycerol 3-phosphate ⇌ PPi + H+ + CDP-1,2-dianteisopentadecanoylglycerol | cytosol | 2.7.7.41 | RC74_RS17280 | -
anteisopentadecanoyl-CDPdiacylglycerol:sn-glycerol-3-phosphate 3-phosphatidyltransferase | Glycerol-3-phosphate + CDP-1,2-dianteisopentadecanoylglycerol ⇌ CMP + Dianteisopentadecanoylphosphatidylglycerophosphate | cytosol | 2.7.8.5 | RC74_RS07960 | -
anteisopentadecanoyl-Phosphatidylglycerophosphate phosphohydrolase | H2O + Dianteisopentadecanoylphosphatidylglycerophosphate → Phosphate + H+ + Dianteisopentadecanoylphosphatidylglycerol | cytosol | 3.1.3.27 | RC74_RS16855 | -
12-methyl-tridecanoyl-ACP:[acyl-carrier-protein] transferase | CoA + 2 H+ + 12-methyl-tridecanoyl-ACP ⇌ fa1coa + ACP | cytosol | 2.3.1.0 | RC74_RS14920 | -
isotetradecanoyl-1-acylglycerol-3-phosphate O-acyltransferase | fa1coa + 1-isotetradecanoyl-sn-glycerol 3-phosphate → CoA + H+ + 1,2-diisotetradecanoyl-sn-glycerol 3-phosphate | cytosol | 2.3.1.51 | RC74_RS17390 | -
isotetradecanoyl-phosphatidate cytidylyltransferase | CTP + 1,2-diisotetradecanoyl-sn-glycerol 3-phosphate ⇌ PPi + H+ + CDP-1,2-diisotetradecanoylglycerol | cytosol | 2.7.7.41 | RC74_RS17280 | -
isotetradecanoyl-CDPdiacylglycerol:sn-glycerol-3-phosphate 3-phosphatidyltransferase | Glycerol-3-phosphate + CDP-1,2-diisotetradecanoylglycerol ⇌ CMP + Diisotetradecanoylphosphatidylglycerophosphate | cytosol | 2.7.8.5 | RC74_RS07960 | -
isotetradecanoyl-Phosphatidylglycerophosphate phosphohydrolase | H2O + Diisotetradecanoylphosphatidylglycerophosphate → Phosphate + H+ + Diisotetradecanoylphosphatidylglycerol | cytosol | 3.1.3.27 | RC74_RS16855 | -
isotetradecanoyl-glycerol-3-phosphate O-acyltransferase | Glycerol-3-phosphate + fa1coa → CoA + 1-isotetradecanoyl-sn-glycerol 3-phosphate | cytosol | 2.3.1.15 | RC74_RS08010 and RC74_RS15755 | -
15-methyl-hexa-decanoyl-ACP:[acyl-carrier-protein] transferase | CoA + 2 H+ + 15-methyl-hexa-decanoyl-ACP ⇌ fa11coa + ACP | cytosol | 2.3.1.0 | RC74_RS14920 | -
isoheptadecanoyl-glycerol-3-phosphate O-acyltransferase | Glycerol-3-phosphate + fa11coa → CoA + 1-isoheptadecanoyl-sn-glycerol 3-phosphate | cytosol | 2.3.1.15 | RC74_RS08010 and RC74_RS15755 | -
isoheptadecanoyl-1-acylglycerol-3-phosphate O-acyltransferase | fa11coa + 1-isoheptadecanoyl-sn-glycerol 3-phosphate → CoA + H+ + 1,2-diisoheptadecanoyl-sn-glycerol 3-phosphate | cytosol | 2.3.1.51 | RC74_RS17390 | -
isoheptadecanoyl-phosphatidate cytidylyltransferase | CTP + 1,2-diisoheptadecanoyl-sn-glycerol 3-phosphate ⇌ PPi + H+ + CDP-1,2-diisoheptadecanoylglycerol | cytosol | 2.7.7.41 | RC74_RS17280 | -
isoheptadecanoyl-CDPdiacylglycerol:sn-glycerol-3-phosphate 3-phosphatidyltransferase | Glycerol-3-phosphate + CDP-1,2-diisoheptadecanoylglycerol ⇌ CMP + Diisoheptadecanoylphosphatidylglycerophosphate | cytosol | 2.7.8.5 | RC74_RS07960 | -
isoheptadecanoyl-Phosphatidylglycerophosphate phosphohydrolase | H2O + Diisoheptadecanoylphosphatidylglycerophosphate → Phosphate + H+ + Diisoheptadecanoylphosphatidylglycerol | cytosol | 3.1.3.27 | RC74_RS16855 | -
isoheptadecanoyl-CDPdiacylglycerol-serine O-phosphatidyltransferase | L-Serine + CDP-1,2-diisoheptadecanoylglycerol → CMP + 2 H+ + Diisoheptadecanoylphosphatidylserine | cytosol | 2.7.8.8 | - | -
isoheptadecanoyl-phosphatidylserine decarboxylase | 2 H+ + Diisoheptadecanoylphosphatidylserine → CO2 + Diisoheptadecanoylphosphatidylethanolamine | cytosol | 4.1.1.65 | - | -
3-methylbutanoyl-CoA:[acyl-carrier-protein] transferase | Isovaleryl-CoA + ACP ⇌ CoA + H+ + isovaleryl-ACP | cytosol | 2.3.1.0 | RC74_RS14920 | -
3-methylbutanoyl-ACP:malonyl-[acyl-carrier-protein] C-acyltransferase (decarboxylating) | Malonyl-acyl-carrierprotein- + isovaleryl-ACP → CO2 + ACP + 5-methyl-3-oxo-hexanoyl-ACP | cytosol | 2.3.1.0 | RC74_RS01035 and RC74_RS15750 | -
5-methyl-3-oxo-hexanoyl-ACP:NADP+ oxidoreductase | NADPH + H+ + 5-methyl-3-oxo-hexanoyl-ACP ⇌ NADP + 5-methyl-3-hydroxy-hexanoyl-ACP | cytosol | 1.1.1.0 | RC74_RS06480 and RC74_RS13830 and RC74_RS03370 and RC74_RS14925 and RC74_RS12840 and RC74_RS12060 and RC74_RS20100 and RC74_RS16395 and RC74_RS01770 and RC74_RS11720 and RC74_RS03380 | -
5-methyl-3-hydroxy-hexanoyl-ACP hydro-lyase | 5-methyl-3-hydroxy-hexanoyl-ACP → H2O + 5-methyl-trans-hex-2-enoyl-ACP | cytosol | 4.2.1.0 | - | -
5-methyl-trans-hex-2-enoyl-ACP:NAD+ oxidoreductase (A-specific) | NADH + H+ + 5-methyl-trans-hex-2-enoyl-ACP → NAD + 5-methyl-hexanoyl-ACP | cytosol | 1.3.1.0 | RC74_RS15420 and RC74_RS02875 | -
5-methyl-hexanoyl-ACP:malonyl-[acyl-carrier-protein] C-acyltransferase (decarboxylating) | Malonyl-acyl-carrierprotein- + 5-methyl-hexanoyl-ACP → CO2 + ACP + 7-methyl-3-oxo-octanoyl-ACP | cytosol | 2.3.1.0 | RC74_RS01035 and RC74_RS15750 | -
7-methyl-3-oxo-octanoyl-ACP:NADP+ oxidoreductase | NADPH + H+ + 7-methyl-3-oxo-octanoyl-ACP ⇌ NADP + 7-methyl-3-hydroxy-octanoyl-ACP | cytosol | 1.1.1.0 | RC74_RS06480 and RC74_RS03380 and RC74_RS13830 and RC74_RS03370 and RC74_RS14925 and RC74_RS12840 and RC74_RS12060 and RC74_RS20100 and RC74_RS01770 and RC74_RS11720 and RC74_RS16395 | -
7-methyl-3-hydroxy-octanoyl-ACP hydro-lyase | 7-methyl-3-hydroxy-octanoyl-ACP → H2O + 7-methyl-trans-oct-2-enoyl-ACP | cytosol | 4.2.1.0 | - | -
7-methyl-trans-oct-2-enoyl-ACP:NAD+ oxidoreductase (A-specific) | NADH + H+ + 7-methyl-trans-oct-2-enoyl-ACP → NAD + 7-methyl-octanoyl-ACP | cytosol | 1.3.1.0 | RC74_RS15420 and RC74_RS02875 | -
7-methyl-octanoyl-ACP:malonyl-[acyl-carrier-protein] C-acyltransferase (decarboxylating) | Malonyl-acyl-carrierprotein- + 7-methyl-octanoyl-ACP → CO2 + ACP + 9-methyl-3-oxo-decanoyl-ACP | cytosol | 2.3.1.0 | RC74_RS01035 and RC74_RS15750 | -
9-methyl-3-oxo-decanoyl-ACP:NADP+ oxidoreductase | NADPH + H+ + 9-methyl-3-oxo-decanoyl-ACP ⇌ NADP + 9-methyl-3-hydroxy-decanoyl-ACP | cytosol | 1.1.1.0 | RC74_RS06480 and RC74_RS03380 and RC74_RS13830 and RC74_RS03370 and RC74_RS14925 and RC74_RS12840 and RC74_RS12060 and RC74_RS20100 and RC74_RS01770 and RC74_RS11720 and RC74_RS16395 | -
9-methyl-3-hydroxy-decanoyl-ACP hydro-lyase | 9-methyl-3-hydroxy-decanoyl-ACP → H2O + 9-methyl-trans-dec-2-enoyl-ACP | cytosol | 4.2.1.0 | - | -
9-methyl-trans-dec-2-enoyl-ACP:NAD+ oxidoreductase (A-specific) | NADH + H+ + 9-methyl-trans-dec-2-enoyl-ACP → NAD + 9-methyl-decanoyl-ACP | cytosol | 1.3.1.0 | RC74_RS15420 and RC74_RS02875 | -
9-methyl-decanoyl-ACP:malonyl-[acyl-carrier-protein] C-acyltransferase (decarboxylating) | Malonyl-acyl-carrierprotein- + 9-methyl-decanoyl-ACP → CO2 + ACP + 11-methyl-3-oxo-dodecanoyl-ACP | cytosol | 2.3.1.0 | RC74_RS01035 and RC74_RS15750 | -
11-methyl-3-oxo-dodecanoyl-ACP:NADP+ oxidoreductase | NADPH + H+ + 11-methyl-3-oxo-dodecanoyl-ACP ⇌ NADP + 11-methyl-3-hydroxy-dodecanoyl-ACP | cytosol | 1.1.1.0 | RC74_RS06480 and RC74_RS13830 and RC74_RS03380 and RC74_RS03370 and RC74_RS14925 and RC74_RS12840 and RC74_RS12060 and RC74_RS20100 and RC74_RS01770 and RC74_RS11720 and RC74_RS16395 | -
11-methyl-3-hydroxy-dodecanoyl-ACP hydro-lyase | 11-methyl-3-hydroxy-dodecanoyl-ACP → H2O + 11-methyl-trans-dodec-2-enoyl-ACP | cytosol | 4.2.1.0 | - | -
11-methyl-trans-dodec-2-enoyl-ACP:NAD+ oxidoreductase (A-specific) | NADH + H+ + 11-methyl-trans-dodec-2-enoyl-ACP → NAD + 11-methyl-dodecanoyl-ACP | cytosol | 1.3.1.0 | RC74_RS15420 and RC74_RS02875 | -
11-methyl-dodecanoyl-ACP:malonyl-[acyl-carrier-protein] C-acyltransferase (decarboxylating) | Malonyl-acyl-carrierprotein- + 11-methyl-dodecanoyl-ACP → CO2 + ACP + 13-methyl-3-oxo-tetra-decanoyl-ACP | cytosol | 2.3.1.0 | RC74_RS01035 and RC74_RS15750 | -
13-methyl-3-oxo-tetra-decanoyl-ACP:NADP+ oxidoreductase | NADPH + H+ + 13-methyl-3-oxo-tetra-decanoyl-ACP ⇌ NADP + 13-methyl-3-hydroxy-tetra-decanoyl-ACP | cytosol | 1.1.1.0 | RC74_RS06480 and RC74_RS13830 and RC74_RS03370 and RC74_RS14925 and RC74_RS12840 and RC74_RS12060 and RC74_RS20100 and RC74_RS16395 and RC74_RS01770 and RC74_RS11720 and RC74_RS03380 | -
13-methyl-3-hydroxy-tetra-decanoyl-ACP hydro-lyase | 13-methyl-3-hydroxy-tetra-decanoyl-ACP → H2O + 13-methyl-trans-tetra-dec-2-enoyl-ACP | cytosol | 4.2.1.0 | - | -
13-methyl-trans-tetra-dec-2-enoyl-ACP:NAD+ oxidoreductase (A-specific) | NADH + H+ + 13-methyl-trans-tetra-dec-2-enoyl-ACP → NAD + 13-methyl-tetra-decanoyl-ACP | cytosol | 1.3.1.0 | RC74_RS15420 and RC74_RS02875 | -
13-methyl-tetra-decanoyl-ACP:malonyl-[acyl-carrier-protein] C-acyltransferase (decarboxylating) | Malonyl-acyl-carrierprotein- + 13-methyl-tetra-decanoyl-ACP → CO2 + ACP + 15-methyl-3-oxo-hexa-decanoyl-ACP | cytosol | 2.3.1.0 | RC74_RS01035 and RC74_RS15750 | -
15-methyl-3-oxo-hexa-decanoyl-ACP:NADP+ oxidoreductase | NADPH + H+ + 15-methyl-3-oxo-hexa-decanoyl-ACP ⇌ NADP + 15-methyl-3-hydroxy-hexa-decanoyl-ACP | cytosol | 1.1.1.0 | RC74_RS06480 and RC74_RS13830 and RC74_RS03370 and RC74_RS14925 and RC74_RS12840 and RC74_RS12060 and RC74_RS20100 and RC74_RS16395 and RC74_RS01770 and RC74_RS11720 and RC74_RS03380 | -
15-methyl-3-hydroxy-hexa-decanoyl-ACP hydro-lyase | 15-methyl-3-hydroxy-hexa-decanoyl-ACP → H2O + 15-methyl-trans-hexa-dec-2-enoyl-ACP | cytosol | 4.2.1.0 | - | -
15-methyl-trans-hexa-dec-2-enoyl-ACP:NAD+ oxidoreductase (A-specific) | NADH + H+ + 15-methyl-trans-hexa-dec-2-enoyl-ACP → NAD + 15-methyl-hexa-decanoyl-ACP | cytosol | 1.3.1.0 | RC74_RS15420 and RC74_RS02875 | -
4-methyl-3-oxo-pentanoyl-ACP:NADP+ oxidoreductase | NADPH + H+ + 4-methyl-3-oxo-pentanoyl-ACP ⇌ NADP + 4-methyl-3-hydroxy-pentanoyl-ACP | cytosol | 1.1.1.0 | RC74_RS06480 and RC74_RS03380 and RC74_RS13830 and RC74_RS03370 and RC74_RS14925 and RC74_RS12840 and RC74_RS12060 and RC74_RS20100 and RC74_RS01770 and RC74_RS11720 and RC74_RS16395 | -
4-methyl-3-oxo-hexanoyl-ACP:NADP+ oxidoreductase | NADPH + H+ + 4-methyl-3-oxo-hexanoyl-ACP ⇌ NADP + 4-methyl-3-hydroxy-hexanoyl-ACP | cytosol | 1.1.1.0 | RC74_RS06480 and RC74_RS13830 and RC74_RS03370 and RC74_RS14925 and RC74_RS12840 and RC74_RS12060 and RC74_RS20100 and RC74_RS16395 and RC74_RS01770 and RC74_RS11720 and RC74_RS03380 | -
4-methyl-3-hydroxy-hexanoyl-ACP hydro-lyase | 4-methyl-3-hydroxy-hexanoyl-ACP → H2O + 4-methyl-trans-hex-2-enoyl-ACP | cytosol | 4.2.1.0 | - | -
4-methyl-trans-hex-2-enoyl-ACP:NAD+ oxidoreductase (A-specific) | NADH + H+ + 4-methyl-trans-hex-2-enoyl-ACP → NAD + 4-methyl-hexanoyl-ACP | cytosol | 1.3.1.0 | RC74_RS15420 and RC74_RS02875 | -